One subsystem of Gut microbiome atlas model msp_1045, a genome-scale metabolic model of Prevotella sp. CAG:1320 (metagenomic species pangenome msp_1045): 8 reactions.
The model file names no subsystems; reactions are grouped by the subsystem or pathway that their identifiers have in BiGG, VMH, KEGG or MetaCyc, so a group may be only a fragment of its pathway.

1. sn-Glycerol-3-phosphate:NAD+ 2-oxidoreductase, EC 1.1.1.8, 1.1.1.94, 1.1.1.261
   NADH + H+ + Glycerone-phosphate => NAD + Glycerol-3-phosphate  (cytosol)

2. CDPdiacylglycerol:sn-glycerol-3-phosphate 3-phosphatidyltransferase, EC 2.7.8.5
   Glycerol-3-phosphate + CDP-diacylglycerol => CMP + Phosphatidylglycerophosphate  (cytosol)

3. Phosphatidylglycerophosphate phosphohydrolase, EC 3.1.3.27
   H2O + Phosphatidylglycerophosphate => Phosphate + H+ + Phosphatidylglycerol  (cytosol)

4. cardiolipin synthase, EC 2.7.8.-
   2 Phosphatidylglycerol <=> Glycerol + Cardiolipin  (cytosol)

5. sn-Glycero-3-phosphocholine glycerophosphohydrolase, EC 3.1.4.2, 3.1.4.46
   H2O + Glycerophosphocholine => Glycerol-3-phosphate + Choline  (cytosol)

6. sn-Glycero-3-phosphoethanolamine glycerophosphohydrolase, EC 3.1.4.2, 3.1.4.46
   H2O + Glycerophosphoethanolamine => Glycerol-3-phosphate + Aminoethanol  (cytosol)

7. CTP:phosphatidate cytidyltransferase, EC 2.7.7.41
   CTP + 1,2-diacyl-sn-glycerol 3-phosphate <=> PPi + CDP-diacylglycerol  (cytosol)

8. Phsophatidyl-L-serine carboxy-lyase, EC 4.1.1.65
   H+ + ps_BS => CO2 + Phosphatidylethanolamine  (cytosol)

Subsystem: Glycerophospholipid metabolism